Taurine and hypotaurine metabolism in Gardnerella vaginalis
Subsystem of 2702.453 (emmamglass/bacterialvaginosis_interactions), a genome-scale metabolic model of Gardnerella vaginalis. It holds 3 reactions and 2 genes.
The model file names no subsystems; reactions are grouped by the subsystem or pathway that their identifiers have in BiGG, VMH, KEGG or MetaCyc, so a group may be only a fragment of its pathway.
Identifiers like gva:HMPREF0424_0623 are KEGG genes, often of other species, which seem to stand in for this genome's matching genes.

1. Acetate Kinase (Ec:2.7.2.1) (rxn34299_c), EC 2.7.2.15
   ATP + Acetate ⇌ ADP + Acetylphosphate  (cytosol)
   Genes: gva:HMPREF0424_0623

2. Acetyl-Coa:Phosphate Acetyltransferase (rxn34298_c), EC 2.3.1.8
   Phosphate + Acetyl-CoA ⇌ CoA + Acetylphosphate  (cytosol)
   Genes: gva:HMPREF0424_0624

3. Cysteamine:oxygen oxidoreductase (rxn01785_c), EC 1.13.11.19
   Cysteamine + O2 ⇌ Hypotaurine + H+  (cytosol)

Genes: gva:HMPREF0424_0623, gva:HMPREF0424_0624